One subsystem of Vibrio_parahaemolyticus_RIMD_2210633_SEED_model (yw595/SEED), a genome-scale metabolic model of Vibrio parahaemolyticus RIMD 2210633: 27 reactions and 16 genes.

1. (3R)-3-Hydroxybutanoyl-[acyl-carrier-protein] hydro-lyase, EC 2.3.1.85
   (R)-3-Hydroxydecanoyl-[acyl-carrier protein] <-> H2O + (2E)-Decenoyl-[acp]  (cytosol)
   Genes: (peg.1592) or (peg.2307) or (peg.891)

2. (3R)-3-Hydroxybutanoyl-[acyl-carrier-protein] hydro-lyase, EC 2.3.1.85
   D-3-Hydroxyhexanoyl-[acp] <-> H2O + (2E)-Hexenoyl-[acp]  (cytosol)
   Genes: (peg.1592) or (peg.2307) or (peg.891)

3. (3R)-3-Hydroxyoctanoyl-[acyl-carrier-protein]:NADP+ oxidoreductase, EC 1.1.1.100
   NADP + (R)-3-Hydroxyoctanoyl-[acyl-carrier protein] <-> NADPH + H+ + 3-oxooctanoyl-acp  (cytosol)
   Genes: peg.2054

4. (3R)-3-Hydroxypalmitoyl-[acyl-carrier-protein] hydro-lyase, EC 2.3.1.85
   HMA <-> H2O + (2E)-Tetradecenoyl-[acp]  (cytosol)
   Genes: (peg.1592) or (peg.2307) or (peg.891)

5. (3R)-3-Hydroxybutanoyl-[acyl-carrier-protein] hydro-lyase, EC 2.3.1.85
   (R)-3-Hydroxyoctanoyl-[acyl-carrier protein] <-> H2O + (2E)-Octenoyl-[acp]  (cytosol)
   Genes: (peg.1592) or (peg.2307) or (peg.891)

6. (3R)-3-Hydroxytetradecanoyl-[acyl-carrier-protein]:NADP+, EC 1.1.1.100
   NADP + HMA <-> NADPH + H+ + 3-oxotetradecanoyl-acp  (cytosol)
   Genes: peg.2054

7. (3R)-3-Hydroxyhexanoyl-[acyl-carrier-protein]:NADP+ oxidoreductase, EC 1.1.1.100
   NADP + D-3-Hydroxyhexanoyl-[acp] <-> NADPH + H+ + 3-Oxohexanoyl-[acp]  (cytosol)
   Genes: peg.2054

8. (3R)-3-Hydroxybutanoyl-[acyl-carrier protein]:NADP+ oxidoreductase, EC 1.1.1.100
   NADP + (R)-3-Hydroxybutanoyl-[acyl-carrier protein] <-> NADPH + H+ + Acetoacetyl-ACP  (cytosol)
   Genes: peg.2054

9. (3R)-3-Hydroxydecanoyl-[acyl-carrier-protein]:NADP+ oxidoreductase, EC 1.1.1.100
   NADP + (R)-3-Hydroxydecanoyl-[acyl-carrier protein] <-> NADPH + H+ + 3-oxodecanoyl-acp  (cytosol)
   Genes: peg.2054

10. (3R)-3-Hydroxypalmitoyl-[acyl-carrier-protein] hydro-lyase, EC 2.3.1.85
   R-3-hydroxypalmitoyl-acyl-carrierprotein- <-> H2O + (2E)-Hexadecenoyl-[acp]  (cytosol)
   Genes: (peg.1592) or (peg.2307) or (peg.891)

11. (3R)-3-Hydroxybutanoyl-[acyl-carrier-protein] hydro-lyase, EC 4.2.1.58
   (R)-3-Hydroxybutanoyl-[acyl-carrier protein] <-> H2O + But-2-enoyl-[acyl-carrier protein]  (cytosol)
   Genes: (peg.1592) or (peg.2307) or (peg.891)

12. (3R)-3-Hydroxydodecanoyl-[acyl-carrier-protein]:NADP+ oxidoreductase, EC 1.1.1.100
   NADP + D-3-Hydroxydodecanoyl-[acp] <-> NADPH + H+ + 3-oxododecanoyl-acp  (cytosol)
   Genes: peg.2054

13. (3R)-3-Hydroxybutanoyl-[acyl-carrier-protein] hydro-lyase, EC 2.3.1.85
   D-3-Hydroxydodecanoyl-[acp] <-> H2O + (2E)-Dodecenoyl-[acp]  (cytosol)
   Genes: (peg.1592) or (peg.2307) or (peg.891)

14. (3R)-3-Hydroxypalmitoyl-[acyl-carrier-protein]:NADP+ oxidoreductase, EC 1.1.1.100
   NADP + R-3-hydroxypalmitoyl-acyl-carrierprotein- <-> NADPH + H+ + 3-oxohexadecanoyl-acp  (cytosol)
   Genes: peg.2054

15. Decanoyl-[acyl-carrier protein]:malonyl-[acyl-carrier-protein], EC 2.3.1.41
   H+ + Decanoyl-ACP + Malonyl-acyl-carrierprotein- -> CO2 + 3-oxododecanoyl-acp + ACP  (cytosol)
   Genes: (peg.2052 and peg.2056) or (peg.2194)

16. [Acyl-carrier-protein] 4'-pantetheine-phosphohydrolase, EC 3.1.4.14
   H2O + ACP <-> Phosphopantetheine + apo-ACP  (cytosol)
   Genes: peg.3924

17. CoA:apo-[acyl-carrier-protein] pantetheinephosphotransferase, EC 2.7.8.-, 2.7.8.7
   CoA + apo-ACP <-> Adenosine 3-5-bisphosphate + ACP  (cytosol)
   Genes: peg.2568

18. acetyl-CoA:[acyl-carrier-protein] S-acetyltransferase, EC 2.3.1.180
   Acetyl-CoA + ACP <-> CoA + Acetyl-ACP  (cytosol)
   Genes: peg.2052 and peg.2056

19. Acyl-[acyl-carrier-protein]:malonyl-[acyl-carrier-protein], EC 2.3.1.41
   H+ + Malonyl-acyl-carrierprotein- + Acetyl-ACP -> CO2 + Acetoacetyl-ACP + ACP  (cytosol)
   Genes: (peg.2052 and peg.2056) or (peg.2194)

20. malonyl-ACP:[acyl-carrier-protein] transferase, EC 2.3.1.39
   Malonyl-CoA + ACP <-> CoA + Malonyl-acyl-carrierprotein-  (cytosol)
   Genes: peg.2055

21. butyryl-[acyl-carrier protein]:malonyl-[acyl-carrier-protein], EC 2.3.1.41
   H+ + Butyryl-ACP + Malonyl-acyl-carrierprotein- -> CO2 + 3-Oxohexanoyl-[acp] + ACP  (cytosol)
   Genes: (peg.2052 and peg.2056) or (peg.2194)

22. Tetradecanoyl-[acyl-carrier protein]:malonyl-[acyl-carrier-protein], EC 2.3.1.41
   H+ + Myristoyl-ACP + Malonyl-acyl-carrierprotein- -> CO2 + 3-oxohexadecanoyl-acp + ACP  (cytosol)
   Genes: (peg.2052 and peg.2056) or (peg.2194)

23. hexanoyl-[acyl-carrier protein]:malonyl-[acyl-carrier-protein], EC 2.3.1.41
   H+ + Hexanoyl-ACP + Malonyl-acyl-carrierprotein- -> CO2 + 3-oxooctanoyl-acp + ACP  (cytosol)
   Genes: (peg.2052 and peg.2056) or (peg.2194)

24. dodecanoyl-[acyl-carrier-protein]:malonyl-[acyl-carrier-protein], EC 2.3.1.41
   H+ + Dodecanoyl-ACP + Malonyl-acyl-carrierprotein- -> CO2 + 3-oxotetradecanoyl-acp + ACP  (cytosol)
   Genes: (peg.2052 and peg.2056) or (peg.2194)

25. Octanoyl-[acyl-carrier protein]:malonyl-[acyl-carrier-protein], EC 2.3.1.41
   H+ + Octanoyl-ACP + Malonyl-acyl-carrierprotein- -> CO2 + 3-oxodecanoyl-acp + ACP  (cytosol)
   Genes: (peg.2052 and peg.2056) or (peg.2194)

26. Acetyl-CoA:carbon-dioxide ligase (ADP-forming), EC 6.4.1.2
   Acetyl-CoA + Carboxybiotin-carboxyl-carrier protein <-> Malonyl-CoA + Holo-[carboxylase]  (cytosol)
   Genes: (peg.2189 and peg.2302) or (peg.2302 and peg.3875)

27. biotin-carboxyl-carrier-protein:carbon-dioxide ligase (ADP-forming), EC 6.3.4.14
   ATP + H2CO3 + Holo-[carboxylase] <-> ADP + Phosphate + H+ + Carboxybiotin-carboxyl-carrier protein  (cytosol)
   Genes: peg.2880 and peg.2881 and peg.2931

Subsystem: Fatty Acid Biosynthesis FASII